Pantothenate and CoA biosynthesis - Mycobacterium sp. VKM Ac-1817D
KEGG pathway myv00770
Organism: Mycobacterium sp. VKM Ac-1817D (Prokaryotes > Bacteria > Actinomycetota > Mycobacterium)
Derived from the reference map by orthology, which does not show that the pathway is active here.
Class: Metabolism > Metabolism of cofactors and vitamins

## Pantothenate biosynthesis, valine/L-aspartate => pantothenate (module M00119, complete in this genome)
1. L-Valine <=> 3-Methyl-2-oxobutanoic acid. L-Valine + 2-Oxoglutarate <=> 3-Methyl-2-oxobutanoic acid + L-Glutamate (R01214, EC 2.6.1.42). Catalysed by branched-chain amino acid aminotransferase: G155_18295.
2. 3-Methyl-2-oxobutanoic acid => 2-Dehydropantoate. 5,10-Methylenetetrahydrofolate + 3-Methyl-2-oxobutanoic acid + H2O <=> Tetrahydrofolate + 2-Dehydropantoate (R01226, EC 2.1.2.11). Catalysed by 3-methyl-2-oxobutanoate hydroxymethyltransferase: G155_18415.
3. 2-Dehydropantoate <=> (R)-Pantoate. (R)-Pantoate + NADP+ <=> 2-Dehydropantoate + NADPH + H+ (R02472, EC 1.1.1.169). Catalysed by 2-dehydropantoate 2-reductase: G155_13620.
4. New starting compound: L-Aspartate => beta-Alanine. L-Aspartate <=> beta-Alanine + CO2 (R00489, EC 4.1.1.11). Catalysed by aspartate 1-decarboxylase: G155_26875.
5. (R)-Pantoate + beta-Alanine => Pantothenate. ATP + (R)-Pantoate + beta-Alanine <=> AMP + Diphosphate + Pantothenate (R02473, EC 6.3.2.1). Catalysed by pantoate--beta-alanine ligase: G155_26880.

## Coenzyme A biosynthesis, pantothenate => CoA (module M00120, complete in this genome)
1. Pantothenate => D-4'-Phosphopantothenate. ATP + Pantothenate <=> ADP + D-4'-Phosphopantothenate (R03018, EC 2.7.1.33). Catalysed by type I pantothenate kinase: G155_22860; type III pantothenate kinase: G155_26870.
2. D-4'-Phosphopantothenate => (R)-4'-Phosphopantothenoyl-L-cysteine. CTP + D-4'-Phosphopantothenate + L-Cysteine <=> CMP + Diphosphate + (R)-4'-Phosphopantothenoyl-L-cysteine (R04231, EC 6.3.2.5). Catalysed by phosphopantothenoylcysteine decarboxylase / phosphopantothenate---cysteine ligase: G155_13910.
3. (R)-4'-Phosphopantothenoyl-L-cysteine => Pantetheine 4'-phosphate. (R)-4'-Phosphopantothenoyl-L-cysteine <=> Pantetheine 4'-phosphate + CO2 (R03269, EC 4.1.1.36). Catalysed by phosphopantothenoylcysteine decarboxylase / phosphopantothenate---cysteine ligase: G155_13910.
4. Pantetheine 4'-phosphate <=> Dephospho-CoA. ATP + Pantetheine 4'-phosphate <=> Diphosphate + Dephospho-CoA (R03035, EC 2.7.7.3). Catalysed by pantetheine-phosphate adenylyltransferase: G155_11605.
5. Dephospho-CoA => CoA. ATP + Dephospho-CoA <=> ADP + CoA (R00130, EC 2.7.1.24). Catalysed by dephospho-CoA kinase: coaE (G155_17385).

## Further reactions
  3-Aminopropanal => beta-Alanine. 3-Aminopropanal + NAD+ + H2O <=> beta-Alanine + NADH + H+ (R00904, EC 1.2.1.3). Catalysed by aldehyde dehydrogenase (NAD+): G155_10815, G155_05120, G155_20475, G155_20525, G155_01255, G155_01350, G155_13830, G155_04170, G155_12000.
  Pantetheine 4'-phosphate <=> Dephospho-CoA. Dephospho-CoA + H2O <=> Pantetheine 4'-phosphate + AMP (R03036, EC 3.6.1.9). Catalysed by nucleoside triphosphate diphosphatase: G155_23905.
  CoA + Apo-[acyl-carrier protein] => Acyl-carrier protein + Adenosine 3',5'-bisphosphate. CoA + Apo-[acyl-carrier protein] <=> Adenosine 3',5'-bisphosphate + Acyl-carrier protein (R01625, EC 2.7.8.7). Catalysed by holo-[acyl-carrier protein] synthase: G155_20320, G155_27840.
  Pyruvate => (S)-2-Acetolactate. (S)-2-Acetolactate + CO2 <=> 2 Pyruvate (R00226, EC 2.2.1.6). Catalysed by acetolactate synthase I/II/III large subunit: G155_11400, G155_07440, G155_18705, G155_18935; acetolactate synthase I/III small subunit: G155_11405.
  (S)-2-Acetolactate => (R)-2,3-Dihydroxy-3-methylbutanoate. (R)-2,3-Dihydroxy-3-methylbutanoate + NADP+ <=> (S)-2-Acetolactate + NADPH + H+ (R04439, EC 1.1.1.86). Catalysed by ketol-acid reductoisomerase: G155_11410.
  (R)-2,3-Dihydroxy-3-methylbutanoate => 3-Methyl-2-oxobutanoic acid. (R)-2,3-Dihydroxy-3-methylbutanoate <=> 3-Methyl-2-oxobutanoic acid + H2O (R04441, EC 4.2.1.9). Catalysed by dihydroxy-acid dehydratase: G155_00900, G155_10260.
  Pantetheine => Pantetheine 4'-phosphate. ATP + Pantetheine <=> ADP + Pantetheine 4'-phosphate (R02971, EC 2.7.1.33). Catalysed by type I pantothenate kinase: G155_22860; type III pantothenate kinase: G155_26870.
  N-((R)-Pantothenoyl)-L-cysteine => (R)-4'-Phosphopantothenoyl-L-cysteine. ATP + N-((R)-Pantothenoyl)-L-cysteine <=> ADP + (R)-4'-Phosphopantothenoyl-L-cysteine (R04391, EC 2.7.1.33). Catalysed by type I pantothenate kinase: G155_22860; type III pantothenate kinase: G155_26870.

## Modules complete in this genome
  Valine/isoleucine biosynthesis, pyruvate => valine / 2-oxobutanoate => isoleucine (M00019)
  Pantothenate biosynthesis, valine/L-aspartate => pantothenate (M00119)
  Coenzyme A biosynthesis, pantothenate => CoA (M00120)
